Valine, leucine and isoleucine biosynthesis - Pedobacter sp. WC2423
KEGG pathway pedo00290
Organism: Pedobacter sp. WC2423 (Prokaryotes > Bacteria > Bacteroidota > Pedobacter)
Derived from the reference map by orthology, which does not show that the pathway is active here.
Only part of this genome's gene assignments is listed here.
Class: Metabolism > Amino acid metabolism

[Valine/isoleucine biosynthesis, pyruvate => valine / 2-oxobutanoate => isoleucine (module M00019, complete in this genome)]
(1) Pyruvate => (S)-2-Acetolactate. (S)-2-Acetolactate + CO2 <=> 2 Pyruvate (R00226, EC 2.2.1.6). Catalysed by acetolactate synthase I/II/III large subunit: ilvB (AB3G38_12770); acetolactate synthase I/III small subunit: ilvN (AB3G38_12775).
(2) (S)-2-Acetolactate <=> 3-Hydroxy-3-methyl-2-oxobutanoic acid (R05071, EC 1.1.1.86). Catalysed by ketol-acid reductoisomerase: ilvC (AB3G38_12780).
(3) 3-Hydroxy-3-methyl-2-oxobutanoic acid <=> (R)-2,3-Dihydroxy-3-methylbutanoate. (R)-2,3-Dihydroxy-3-methylbutanoate + NADP+ <=> 3-Hydroxy-3-methyl-2-oxobutanoic acid + NADPH + H+ (R04440, EC 1.1.1.86). Catalysed by ketol-acid reductoisomerase: ilvC.
Alternative to steps 2-3: (S)-2-Acetolactate => (R)-2,3-Dihydroxy-3-methylbutanoate. (R)-2,3-Dihydroxy-3-methylbutanoate + NADP+ <=> (S)-2-Acetolactate + NADPH + H+ (R04439, EC 1.1.1.86). Catalysed by ketol-acid reductoisomerase: ilvC.
(4) (R)-2,3-Dihydroxy-3-methylbutanoate => 3-Methyl-2-oxobutanoic acid. (R)-2,3-Dihydroxy-3-methylbutanoate <=> 3-Methyl-2-oxobutanoic acid + H2O (R04441, EC 4.2.1.9). Catalysed by dihydroxy-acid dehydratase: ilvD (AB3G38_12765).
(5) 3-Methyl-2-oxobutanoic acid => L-Valine. Reaction R01214.
(6) New starting compound: 2-Oxobutanoate => (S)-2-Aceto-2-hydroxybutanoate. Pyruvate + 2-Oxobutanoate <=> (S)-2-Aceto-2-hydroxybutanoate + CO2 (R08648, EC 2.2.1.6). Catalysed by acetolactate synthase I/II/III large subunit: ilvB; acetolactate synthase I/III small subunit: ilvN.
(7) (S)-2-Aceto-2-hydroxybutanoate <=> (R)-3-Hydroxy-3-methyl-2-oxopentanoate (R05069, EC 1.1.1.86). Catalysed by ketol-acid reductoisomerase: ilvC.
(8) (R)-3-Hydroxy-3-methyl-2-oxopentanoate <=> (R)-2,3-Dihydroxy-3-methylpentanoate. (R)-2,3-Dihydroxy-3-methylpentanoate + NADP+ <=> (R)-3-Hydroxy-3-methyl-2-oxopentanoate + NADPH + H+ (R05068, EC 1.1.1.86). Catalysed by ketol-acid reductoisomerase: ilvC.
(9) (R)-2,3-Dihydroxy-3-methylpentanoate => (S)-3-Methyl-2-oxopentanoic acid. (R)-2,3-Dihydroxy-3-methylpentanoate <=> (S)-3-Methyl-2-oxopentanoic acid + H2O (R05070, EC 4.2.1.9). Catalysed by dihydroxy-acid dehydratase: ilvD.
(10) (S)-3-Methyl-2-oxopentanoic acid => L-Isoleucine. Reaction R02199.

[Leucine biosynthesis, 2-oxoisovalerate => 2-oxoisocaproate (module M00432, complete in this genome)]
(1) 3-Methyl-2-oxobutanoic acid + Acetyl-CoA => alpha-Isopropylmalate. Reaction R01213.
(2) alpha-Isopropylmalate <=> (2R,3S)-3-Isopropylmalate. alpha-Isopropylmalate <=> 2-Isopropylmaleate + H2O (R03968, EC 4.2.1.33). Catalysed by 3-isopropylmalate/(R)-2-methylmalate dehydratase large subunit: leuC (AB3G38_12785); 3-isopropylmalate/(R)-2-methylmalate dehydratase small subunit: leuD (AB3G38_12790). Then: (2R,3S)-3-Isopropylmalate <=> 2-Isopropylmaleate + H2O (R04001, EC 4.2.1.33). Catalysed by 3-isopropylmalate/(R)-2-methylmalate dehydratase large subunit: leuC; 3-isopropylmalate/(R)-2-methylmalate dehydratase small subunit: leuD.
(3) (2R,3S)-3-Isopropylmalate => 4-Methyl-2-oxopentanoate. (2R,3S)-3-Isopropylmalate + NAD+ <=> (2S)-2-Isopropyl-3-oxosuccinate + NADH + H+ (R04426, EC 1.1.1.85). Catalysed by 3-isopropylmalate dehydrogenase: leuB (AB3G38_12800). Then: 4-Methyl-2-oxopentanoate + CO2 <=> (2S)-2-Isopropyl-3-oxosuccinate (R01652). Non-enzymatic.

[Isoleucine biosynthesis, pyruvate => 2-oxobutanoate (module M00535, partly present)]
(1) Pyruvate => (R)-2-Methylmalate. Reaction R07399.
(2) (R)-2-Methylmalate => 2-Methylmaleate. (R)-2-Methylmalate <=> 2-Methylmaleate + H2O (R03896, EC 4.2.1.35). Catalysed by 3-isopropylmalate/(R)-2-methylmalate dehydratase large subunit: leuC; 3-isopropylmalate/(R)-2-methylmalate dehydratase small subunit: leuD.
(3) 2-Methylmaleate => D-erythro-3-Methylmalate. 2-Methylmaleate + H2O <=> D-erythro-3-Methylmalate (R03898, EC 4.2.1.35). Catalysed by 3-isopropylmalate/(R)-2-methylmalate dehydratase large subunit: leuC; 3-isopropylmalate/(R)-2-methylmalate dehydratase small subunit: leuD.
(4) D-erythro-3-Methylmalate => 2-Oxobutanoate. 2-Oxobutanoate + CO2 + NADH + H+ <=> D-erythro-3-Methylmalate + NAD+ (R00994, EC 1.1.1.85). Catalysed by 3-isopropylmalate dehydrogenase: leuB.

[Further reactions]
L-Threonine => 2-Oxobutanoate. L-Threonine <=> 2-Oxobutanoate + Ammonia (R00996, EC 4.3.1.19). Catalysed by threonine dehydratase: ilvA (AB3G38_12810).

[Modules complete in this genome]
Valine/isoleucine biosynthesis, pyruvate => valine / 2-oxobutanoate => isoleucine (M00019)
Isoleucine biosynthesis, threonine => 2-oxobutanoate => isoleucine (M00570)
Leucine biosynthesis, 2-oxoisovalerate => 2-oxoisocaproate (M00432)
